One subsystem of SRR9222363.asm1 (Gibbons-Lab/2021_microbiome_course_data), a genome-scale metabolic model of an organism or community that the file does not name: 25 reactions and 17 genes.
The model file names no subsystems; reactions are grouped by the subsystem or pathway that their identifiers have in BiGG, VMH, KEGG or MetaCyc, so a group may be only a fragment of its pathway.

1. Acireductone dioxygenase, EC 1.13.11.54
   1,2-Dihydroxy-5-(methylthio)pent-1-en-3-one + O2 => 4-Methylthio-2-oxobutanoate + Formate + H+  (cytosol)
   Rhea 24504, 24505; KEGG R07364; MetaNetX MNXR95227

2. Methionine transaminase, EC 2.6.1.5, 2.6.1.57
   4-Methylthio-2-oxobutanoate + L-Glutamate <=> 2-Oxoglutarate + H+ + L-Methionine  (cytosol)
   Genes: k141_3_26
   Rhea 25796, 25797; KEGG R07396; MetaNetX MNXR95923

3. Methionine adenosyltransferase, EC 2.5.1.6
   ATP + H2O + L-Methionine => S-Adenosyl-L-methionine + Phosphate + Diphosphate  (cytosol)
   Genes: k141_80_298
   Rhea 21080, 21081; KEGG R00177; MetaNetX MNXR101407

4. Cytosine 5 methyltransferase, EC 2.1.1.37
   S-Adenosyl-L-methionine + Cytosine <=> 5-Methylcytosine + S-Adenosyl-L-homocysteine + H+  (cytosol)
   Genes: k141_3_41
   MetaNetX MNXR97062

5. S-adenosylhomocysteine nucleosidase, EC 3.2.2.9
   S-Adenosyl-L-homocysteine + H2O => Adenine + S-Ribosyl-L-homocysteine  (cytosol)
   Genes: k141_139_52
   Rhea 17805, 17806; KEGG R00194; MetaNetX MNXR95625

6. Adenosylhomocysteinase, EC 3.3.1.1
   S-Adenosyl-L-homocysteine + H2O <=> Adenosine + L-Homocysteine  (cytosol)
   Genes: k141_56_93
   Rhea 21708, 21709; KEGG R00192; MetaNetX MNXR95492

7. Cystathionine beta synthase, EC 4.2.1.22
   L-Homocysteine + L-Serine => L-Cystathionine + H2O  (cytosol)
   Genes: k141_144_36
   Rhea 10112, 10113; KEGG R01290; MetaNetX MNXR97019

8. Cystathionine g lyase, EC 4.4.1.1
   L-Cystathionine + H2O => 2-Oxobutanoate + L-Cysteine + Ammonium  (cytosol)
   Genes: k141_56_47 or k141_86_27
   Rhea 14005, 14006; KEGG R01001; MetaNetX MNXR97012

9. Metb1 (rev), EC 2.5.1.48
   O Acetyl L homoserine + L-Cysteine <=> Acetate + L-Cystathionine + H+  (cytosol)
   Genes: k141_56_47
   Rhea 30931, 30932; KEGG R03217; MetaNetX MNXR95637

10. HCYSS2
   Acetate + H+ + L-Homocysteine + Sulfite + Oxidized thioredoxin => O Acetyl L homoserine + Reduced thioredoxin + Thiosulfate  (cytosol)
   Genes: k141_56_47

11. O acetylhomoserine  thiol  lyase, EC 2.5.1.49
   O Acetyl L homoserine + Methanethiol => Acetate + H+ + L-Methionine  (cytosol)
   Genes: k141_56_47 or (k141_144_36 and k141_86_27)
   Rhea 10048, 10049; KEGG R00651; MetaNetX MNXR95634

12. Methionine g lyase, EC 4.4.1.11
   H2O + L-Methionine => 2-Oxobutanoate + Methanethiol + Ammonium  (cytosol)
   Genes: k141_56_47 or k141_86_27
   Rhea 23800, 23801; KEGG R00654; MetaNetX MNXR101474

13. MS_1
   L-Homocysteine + 5 Methyltetrahydropteroyltri L glutamate C25H36N8O12 <=> Tetrahydropteroyltri L glutamate C24H34N8O12 + L-Methionine  (cytosol)
   Genes: k141_8_12

14. O acetylhomoserine  thiol  lyase, EC 2.5.1.49
   O Acetyl L homoserine + Hydrogen sulfide => Acetate + H+ + L-Homocysteine  (cytosol)
   Genes: k141_56_47 or k141_86_27
   Rhea 27822, 27823; KEGG R01287; MetaNetX MNXR95631

15. Homocysteine S-methyltransferase, EC 2.1.1.10
   S-Adenosyl-L-methionine + L-Homocysteine => S-Adenosyl-L-homocysteine + H+ + L-Methionine  (cytosol)
   Genes: k141_138_41 or k141_173_29
   Rhea 21820, 21821; KEGG R00650; MetaNetX MNXR100577

16. Methionine synthase, EC 2.1.1.13
   5-Methyltetrahydrofolate + L-Homocysteine => H+ + L-Methionine + 5,6,7,8-Tetrahydrofolate  (cytosol)
   Genes: k141_173_29
   Rhea 11172, 11173; KEGG R00946; MetaNetX MNXR101481

17. O succinylhomoserine lyase  H2S, EC 2.5.1.-, 2.5.1.48
   Hydrogen sulfide + O-Succinyl-L-homoserine <=> L-Homocysteine + Succinate + H+  (cytosol)
   Genes: k141_56_47 or k141_86_27
   Rhea 27826, 27827; KEGG R01288; MetaNetX MNXR104382

18. O-succinylhomoserine lyase (H2S), EC 2.5.1.-, 2.5.1.48
   Hydrogen sulfide + O-Succinyl-L-homoserine <=> H+ + L-Homocysteine + Succinate  (cytosol)
   Genes: k141_56_47 or k141_86_27
   Rhea 27826, 27827; KEGG R01288; MetaNetX MNXR104382

19. L-methionine-S-oxide reductase, EC 1.8.4.13, 1.8.4.14
   L-Methionine Sulfoxide + Reduced thioredoxin => H2O + L-Methionine + Oxidized thioredoxin  (cytosol)
   Genes: k141_3_19 or k141_49_42 or (k141_106_14 and k141_3_19) or (k141_3_19 and k141_49_42)
   KEGG R02025; MetaNetX MNXR101484

20. L-methionine-R-sulfoxide reductase, EC 1.8.4.14
   L-methionine-R-sulfoxide + Reduced thioredoxin => H2O + L-Methionine + Oxidized thioredoxin  (cytosol)
   Genes: k141_3_19 or k141_49_42 or (k141_106_14 and k141_3_19) or (k141_3_19 and k141_49_42)
   KEGG R07608; MetaNetX MNXR138594

21. Cystathionine b-lyase, EC 4.4.1.8
   L-Cystathionine + H2O => L-Homocysteine + Ammonium + Pyruvate  (cytosol)
   Genes: k141_56_47 or k141_80_209 or k141_89_303
   Rhea 13965, 13966; KEGG R01286; MetaNetX MNXR96469

22. O-succinylhomoserine lyase (L-cysteine), EC 2.5.1.48
   L-Cysteine + O-Succinyl-L-homoserine => L-Cystathionine + H+ + Succinate  (cytosol)
   Genes: k141_56_47 or k141_86_27
   Rhea 20397, 20398; KEGG R03260; MetaNetX MNXR104380

23. Homoserine O trans acetylase, EC 2.3.1.31
   Acetyl-CoA + L-Homoserine => O Acetyl L homoserine + Coenzyme A  (cytosol)
   Genes: k141_56_47 or k141_81_34
   Rhea 13701, 13702; KEGG R01776; MetaNetX MNXR100736

24. Homoserine O-succinyltransferase, EC 2.3.1.46
   L-Homoserine + Succinyl-CoA => Coenzyme A + O-Succinyl-L-homoserine  (cytosol)
   Genes: k141_81_34
   Rhea 22008, 22009; KEGG R01777; MetaNetX MNXR100741

25. O succinylhomoserine lyase  elimination   reversible, EC 2.5.1.48, 4.2.99.9
   H2O + O-Succinyl-L-homoserine => 2-Oxobutanoate + H+ + Ammonium + Succinate  (cytosol)
   Genes: k141_56_47 or k141_86_27
   KEGG R00999; MetaNetX MNXR104384

Subsystem: Methionine Metabolism